626940.1115 (emmamglass/ProbioticsAndWomensHealth), a genome-scale metabolic model of Phascolarctobacterium succinatutens: subsystems with one or two reactions
The model file names no subsystems; reactions are grouped by the subsystem or pathway that their identifiers have in BiGG, VMH, KEGG or MetaCyc, so a group may be only a fragment of its pathway.
Identifiers like carg:RSJ17_17235 are KEGG genes, often of other species, which seem to stand in for this genome's matching genes.

molybdenum cofactor biosynthesis
- Molybdopterin + ATP <=> 5'-O-{[({[(5aR,8R,9aR)-2-amino-4-oxo-6-sulfanyl-7-sulfido-3,5,5a,8,9a,10-hexahydro-4H-pyrano[3,2-g]pteridin-8-yl]methoxy}phosphinato)oxy]phosphinato}adenosine + PPi in the cytosol. ATP:molybdopterin adenylyltransferase (EC 2.7.7.75), encoded by carg:RSJ17_17235 or rpne:NCTC8284_03738.
- Molybdate + 5'-O-{[({[(5aR,8R,9aR)-2-amino-4-oxo-6-sulfanyl-7-sulfido-3,5,5a,8,9a,10-hexahydro-4H-pyrano[3,2-g]pteridin-8-yl]methoxy}phosphinato)oxy]phosphinato}adenosine + H+ <=> Mo-molybdopterin + AMP + H2O in the cytosol. Adenylyl-Molybdopterin:Molybdate Molybdate Transferase (Amp-Forming) (EC 2.10.1.1), encoded by aai:AARI_04680 or iva:Isova_2221.

Styrene degradation
- Acrylamide + H2O => Acrylate + NH3 in the cytosol. Acrylamidase (EC 3.5.1.4), encoded by lagg:B0E33_10030 or pfac:PFJ30894_00080 or vei:Veis_0353.
- NH3 + PACT => Benzyl cyanide + 2 H2O + H+ in the cytosol. NIT2 (NITRILASE 2) (EC 3.5.5.1), encoded by ful:C4N20_08085.

Caprolactam degradation
- 2-Oxepanone + H2O => 6-Hydroxyhexanoate + H+ in the cytosol. epsilon-Caprolactone lactonohydrolase (EC 3.1.1.-, 3.1.1.17), encoded by kphy:AOZ06_24390 or lmoi:VV02_16325.

Aminoacyl-tRNA biosynthesis
- Glu-tRNA(Gln) + H2O + ATP + L-Glutamine <=> Gln-tRNA(Gln) + ADP + Phosphate + L-Glutamate + H+ in the cytosol. Glu-Trna(Gln):L-Glutamine Amido-Ligase(Adp-Forming) (EC 6.3.5.7), encoded by pfac:PFJ30894_00197 or pfac:PFJ30894_00196 or pfac:PFJ30894_00198.
- Asn-tRNA(Asn) + ADP + Phosphate + L-Glutamate + 2 H+ <=> Asp-tRNA(Asn) + H2O + ATP + L-Glutamine in the cytosol. Asp-tRNA(Asn):L-glutamine amido-ligase (ADP-forming) (EC 6.3.5.6), encoded by pfac:PFJ30894_00197 or pfac:PFJ30894_00196 or pfac:PFJ30894_00198.

Ether lipid metabolism
- Plasmenylethanolamine + H2O <=> Aminoethanol + 2-Acyl-1-(1-alkenyl)-sn-glycero-3-phosphate + H+ in the cytosol. R07385 (EC 3.1.4.4), encoded by hhf:E2K99_13145 or fsi:Flexsi_0525 or dwd:DSCW_55880.

D-Arginine and D-ornithine metabolism
- D-Arginine + 2-Oxo acid <=> 2-Oxo-5-guanidinopentanoate + D-Amino acid in the cytosol. D-Arginine:2-oxoglutarate aminotransferase (EC 2.6.1.21), encoded by pfac:PFJ30894_01958.
- D-Ornithine + 2-Oxo acid <=> 2-Oxo-5-aminovalerate + D-Amino acid in the cytosol. D-Ornithine:2-oxoglutarate aminotransferase (EC 2.6.1.21), encoded by pfac:PFJ30894_01958.

Lysine degradation
- D-Lysine + 2-Oxo acid <=> 2-Oxo-6-aminocaproate + D-Amino acid in the cytosol. D-Lysine:2-oxocarboxylate aminotransferase (EC 2.6.1.21), encoded by pfac:PFJ30894_01958.

cyanate degradation
- H+ + H2CO3 <=> H2O + CO2 in the cytosol. Carbonic acid hydro-lyase (EC 4.2.1.1), encoded by shi:Shel_09780 or cct:CC1_06330 or mei:Msip34_0490.

C5-Branched dibasic acid metabolism
- cis-Aconitate + H+ => Itaconate + CO2 in the cytosol. cis-Aconitate carboxy-lyase (EC 4.1.1.6), encoded by frp:AX769_07395.

glycerol degradation V
- Glycerone + Phosphoenolpyruvate => Pyruvate + Glycerone-phosphate in the cytosol. Phosphoenolpyruvate:glycerone phosphotransferase (EC 2.7.1.121), encoded by pfac:PFJ30894_00532 or tpro:Ga0080559_TMP3676 or pfac:PFJ30894_00533 or aua:M673_19535.

Ascorbate and aldarate metabolism
- Glucurone + 2 H2O + NAD <=> D-Glucarate + NADH + 3 H+ in the cytosol. D-Glucuronolactone:NAD+ oxidoreductase (EC 1.2.1.3), encoded by cbol:CGC65_02880.
- L-Ascorbate 6-phosphate + H2O <=> 3-keto-L-gulonate-6-phosphate in the cytosol. L-ascorbate 6-phosphate lactonase (EC 3.1.1.-), encoded by obj:EIO64_08655.

Polyketide sugar unit biosynthesis
- dTDP-4-amino-4,6-dideoxy-D-glucose + 2-Oxoglutarate <=> L-Glutamate + dTDP-4-oxo-6-deoxy-D-glucose in the cytosol. dTDP-4-amino-4,6-dideoxy-D-glucose:2-oxoglutarate aminotransferase (EC 2.6.1.33), encoded by esh:C1N69_14925.

superpathway of seleno-compound metabolism
- O-Acetyl-L-serine + Selenide <=> Acetate + Selenocysteine in the cytosol. O3-Acetyl-L-serine acetate-lyase (adding hydrogen sulfide) (EC 2.5.1.47), encoded by rch:RUM_08320.

Kdo transfer to lipid IVA III (Chlamydia)
- CMP-KDO + kdo2-lipid iva <=> Kdo3-lipid IVA + CMP + H+ in the cytosol. Cmp-3-Deoxy-D-Manno-Oct-2-Ulosonate:(Kdo)2-Lipid Iva 3-Deoxy-D-Manno-Oct-2-Ulosonate Transferase [(2->8) Glycosidic Bond-Forming] (EC 2.4.99.14), encoded by pfac:PFJ30894_00851 or hor:Hore_18890 or hhl:Halha_2401.

S-methyl-5'-thioadenosine degradation III
- 5-Methylthioadenosine + H2O + H+ <=> 5'-Deoxy-5'-methylthioinosine + NH3 in the cytosol. S-Methyl-5'-Thioadenosine Amidohydrolase (EC 3.5.4.31), encoded by pfac:PFJ30894_01664.

Biosynthesis of type II polyketide backbone
- 7,9,12-Octaketide intermediate 2 <=> 7,9,12-Octaketide intermediate 3 + 2 H2O in the cytosol. R09265 (EC 4.2.1.-), encoded by ssyi:EKG83_32185.

Carbon fixation in photosynthetic organisms
- D-fructose-6-phosphate + Glyceraldehyde3-phosphate <=> D-Xylulose5-phosphate + D-Erythrose4-phosphate in the cytosol. Transketolase, Putative (EC 2.2.1.1), encoded by pfac:PFJ30894_01487.
- Glycerone-phosphate + D-Erythrose4-phosphate <=> Sedoheptulose 1,7-bisphosphate in the cytosol. Sedoheptulose 1,7-Bisphosphate D-Glyceraldehyde-3-Phosphate-Lyase (EC 4.1.2.-, 4.1.2.13), encoded by pfac:PFJ30894_01796.

lactose degradation II
- 3-Ketolactose + H2O <=> beta-D-Glucose + 3-Keto-beta-D-galactose in the cytosol. 3-Ketolactose Hydrolase (EC 3.2.1.23), encoded by vbh:CMV30_05015.

Sphingolipid metabolism
- LacCer + H2O <=> alpha-D-Galactose + Glucocerebroside in the cytosol. R06099 (EC 3.2.1.23), encoded by vbh:CMV30_05015.
- Sulfatide + H2O <=> Cerebroside + Sulfate + H+ in the cytosol. Sulfatide sulfohydrolase (EC 3.1.6.1, 3.1.6.8), encoded by vir:X953_15095.

Nitrotoluene degradation
- 2,4-Diamino-6-nitrotoluene + Acetyl-CoA => 4-Acetamido-2-amino-6-nitrotoluene + CoA in the cytosol. acetyl-CoA:2,4-diamino-6-nitrotoluene N-acetyltransferase (EC 2.3.1.5), encoded by pow:IJ21_44790.

enterobacterial common antigen biosynthesis
- UDP-N-acetylglucosamine + Undecaprenylphosphate <=> Undecaprenyl diphospho N-acetyl-glucosamine + UMP in the cytosol. Udp-N-Acetyl-D-Glucosamine:Undecaprenyl-Phosphate N-Acetyl-D-Glucosamine Phosphotransferase (EC 2.7.8.33), encoded by pfac:PFJ30894_00814.

Phosphonate and phosphinate metabolism
- 2-Trimethylaminoethylphosphonate + CTP <=> CMP-2-trimethylaminoethylphosphonate + PPi + H+ in the cytosol. CTP:choline-phosphate cytidylyltransferase (EC 2.7.7.15), encoded by bhan:CGC63_00490.
- Demethylphosphinothricin + Acetyl-CoA <=> N-Adpt + CoA + H+ in the cytosol. acetyl-CoA:demethylphosphinothricin N-acetyltransferase (EC 2.3.1.-, 2.3.1.183), encoded by ag:CAA35093.

Biosynthesis of unsaturated fatty acids
- 3-Oxostearoyl-CoA + NADPH + H+ <=> 3-Hydroxystearoyl-CoA + NADP in the cytosol. rxn07573 (EC 1.1.1.-), encoded by pfac:PFJ30894_01267.

Xylene degradation
- 2-Hydroxy-5-methyl-cis,cis-muconate <=> 2-Oxo-5-methyl-cis-muconate in the cytosol. 2-Hydroxy-5-Methyl-Cis,Cis-Muconate 2-Oxo-5-Methyl-Cis-Muconate Isomerase (EC 5.3.2.-), encoded by pfac:PFJ30894_00482.

Butirosin and neomycin biosynthesis
- NADPH + FMN + H+ <=> NADP + FMNH2 in the cytosol. FMN reductase (EC 1.5.1.-, 1.5.1.29, 1.5.1.38), encoded by mlq:ASQ50_09350.

citrate lyase activation
- ATP + Dephospho-CoA <=> 2'-(5''-triphosphoribosyl)-3'-dephospho-CoA + Adenine in the cytosol. Atp:3'-Dephospho-Coa 5-Triphosphoribosyltransferase (EC 2.4.2.52, 2.7.8.25), encoded by auh:AWM75_07060.

Biosynthesis of ansamycins
- Aminofructose 6-phosphate + ribose-5-phosphate <=> Iminoerythrose 4-phosphate + Sedoheptulose7-phosphate in the cytosol. 1-deoxy-1-imino-D-erythrose 4-phosphate synthase (EC 2.2.1.1), encoded by pfac:PFJ30894_01487.

Steroid hormone biosynthesis
- Estrone 3-sulfate + H2O => Estrone + Sulfate + H+ in the cytosol. Estrone 3-sulfate sulfohydrolase (EC 3.1.6.1, 3.1.6.2), encoded by vir:X953_15095.

superpathway of (Kdo)2-lipid A biosynthesis
- D-Ribulose5-phosphate <=> D-Arabinose5-phosphate in the cytosol. D-Arabinose-5-Phosphate Aldose-Ketose-Isomerase (EC 5.3.1.13), encoded by pfac:PFJ30894_00854.

unsaturated, even numbered fatty acid beta-oxidation
- 3-Hydroxybutanoyl-CoA <=> H2O + Crotonyl-CoA in the cytosol. Atech2 (EC 4.2.1.119, 4.2.1.17, 4.2.1.55), encoded by dex:HWD60_13890.

Metabolism of xenobiotics by cytochrome P450
- Chloral hydrate + NADH + H+ <=> Trichloroethanol + H2O + NAD in the cytosol. Trichloroethanol:NAD+ oxidoreductase (EC 1.1.1.1), encoded by bfr:BF1290.

Naphthalene degradation
- (2-Naphthyl)methanol + NAD <=> 2-Naphthaldehyde + NADH + H+ in the cytosol. Alcohol:Nad+ Oxidoreductase (EC 1.1.1.1), encoded by bfr:BF1290.
- 1-Naphthalenemethanol + NAD <=> 1-Naphthaldehyde + NADH + H+ in the cytosol. 1-Hydroxymethylnaphthalene:Nad+ Oxidoreductase (EC 1.1.1.1), encoded by bfr:BF1290.

Retinol metabolism
- Retinol + NAD <=> Retinal + NADH + H+ in the cytosol. Retinol Dehydrogenase (EC 1.1.1.1, 1.1.1.105), encoded by bfr:BF1290.

Starch and sucrose metabolism
- D-Glucoside + H2O <=> ROH + D-Glucose in the cytosol. D-Glucoside glucohydrolase (EC 3.2.1.21), encoded by mfol:DXT68_14260.
- CELB + H2O <=> 2 beta-D-Glucose in the cytosol. Cellobiose Glucohydrolase (EC 3.2.1.21), encoded by mfol:DXT68_14260.

ribose phosphorylation
- Ribose <=> beta-D-Ribofuranose in the cytosol. D-Ribose Pyranase (EC 5.-.-.-, 5.4.99.-, 5.4.99.62), encoded by pfac:PFJ30894_01298.

L-proline biosynthesis II (from arginine)
- H2O + 2 H+ + Citrulline <=> CO2 + NH3 + Ornithine in the cytosol. L-Citrulline N5-carbamoyldihydrolase (EC 3.5.1.20), no gene assigned.

L-lysine biosynthesis I
- Pyruvate + L-Aspartate4-semialdehyde => Dihydrodipicolinate + 2 H2O + H+ in the cytosol. L-Aspartate-4-Semialdehyde Hydro-Lyase (Adding Pyruvate And Cyclizing) (EC 4.2.1.52), no gene assigned.

superpathway of phospholipid biosynthesis I (bacteria)
- strcoa + Glycerol-3-phosphate <=> 1-octadecanoyl-sn-glycerol 3-phosphate + CoA in the cytosol. Acyl-Coa:Sn-Glycerol-3-Phosphate 1-O-Acyltransferase (EC 2.3.1.15), no gene assigned.

L-methionine biosynthesis IV (archaea)
- 2 Reduced-ferredoxins + 3 H+ + H2S + L-Aspartate4-semialdehyde <=> 2 Oxidized-ferredoxins + H2O + Homocysteine in the cytosol. rxn41427_c (EC 2.8.1.m), no gene assigned.

iron reduction and absorption
- 2 Fe2+ [extracellular] <=> 2 Fe2+ [cytosol]. RXN-9458.ce, no gene assigned.

nitrogen fixation I (ferredoxin)
- 16 H2O + 16 ATP + N2 + 8 Reduced-ferredoxins <=> 16 ADP + 16 Phosphate + 2 NH3 + 6 H+ + H2 + 8 Oxidized-ferredoxins in the cytosol. NITROGENASE-RXN (EC 1.18.6.1), no gene assigned.